One subsystem of SRR9205772.asm1 (Gibbons-Lab/2021_microbiome_course_data), a genome-scale metabolic model of an organism or community that the file does not name: 15 reactions and 6 genes.
The model file names no subsystems; reactions are grouped by the subsystem or pathway that their identifiers have in BiGG, VMH, KEGG or MetaCyc, so a group may be only a fragment of its pathway.

1. Ampicilin  transport out via proton antiport TtgABC system  cytoplasmexternal
   Ampicillin [cytosol] + H+ [periplasm] -> Ampicillin [extracellular space] + H+ [cytosol]
   Genes: k141_17_8 or (k141_122_223 and k141_34_150 and k141_98_193)

2. Ampicilin  transport out via proton antiport TtgABC system  periplasmexternal
   Ampicillin [periplasm] + H+ [periplasm] -> Ampicillin [extracellular space] + H+ [cytosol]
   Genes: k141_17_8 or (k141_122_223 and k141_34_150 and k141_98_193)

3. Chloramphenicol extrusion
   Chloramphenicol [cytosol] + H+ [periplasm] -> Chloramphenicol [extracellular space] + H+ [cytosol]
   Genes: k141_17_8 or (k141_122_223 and k141_34_150 and k141_98_193)

4. Formaldehyde extrusion pump
   Formaldehyde [cytosol] + H+ [periplasm] -> Formaldehyde [extracellular space] + H+ [cytosol]
   Genes: k141_34_150 and k141_98_191 and k141_98_193

5. Formaldehyde extrusion  pp
   Formaldehyde [cytosol] + H+ [periplasm] -> Formaldehyde [periplasm] + H+ [cytosol]
   Genes: k141_31_44

6. Indole 3 acetic acid export  periplasm
   H+ [periplasm] + Indole 3 acetate [cytosol] -> H+ [cytosol] + Indole 3 acetate [periplasm]

7. Indole transport out via proton antiport  cytosolexternal
   H+ [periplasm] + Indole [cytosol] -> H+ [cytosol] + Indole [extracellular space]
   Genes: k141_17_8 or (k141_122_223 and k141_34_150 and k141_98_193)

8. Indole transport out via proton antiport  periplasmexternal
   H+ [periplasm] + Indole [periplasm] -> H+ [cytosol] + Indole [extracellular space]
   Genes: k141_17_8 or (k141_122_223 and k141_34_150 and k141_98_193)

9. M xylene  transport out via proton antiport  cytosolexternal
   H+ [periplasm] + M-Xylene [cytosol] -> H+ [cytosol] + M-Xylene [extracellular space]
   Genes: k141_17_8 or (k141_122_223 and k141_34_150 and k141_98_193)

10. M xylene transport out via proton antiport  periplasmexternal
   H+ [periplasm] + M-Xylene [periplasm] -> H+ [cytosol] + M-Xylene [extracellular space]
   Genes: k141_17_8 or (k141_122_223 and k141_34_150 and k141_98_193)

11. P xylene  transport out via proton antiport  cytosolexternal
   H+ [periplasm] + P-methyltoluene [cytosol] -> H+ [cytosol] + P-methyltoluene [extracellular space]
   Genes: k141_17_8 or (k141_122_223 and k141_34_150 and k141_98_193)

12. P xylene transport out via proton antiport  periplasmexternal
   H+ [periplasm] + P-methyltoluene [periplasm] -> H+ [cytosol] + P-methyltoluene [extracellular space]
   Genes: k141_17_8 or (k141_122_223 and k141_34_150 and k141_98_193)

13. Toluene  transport out via proton antiport  cytosolexternal
   H+ [periplasm] + Toluene [cytosol] -> H+ [cytosol] + Toluene [extracellular space]
   Genes: k141_17_8 or (k141_122_223 and k141_34_150 and k141_98_193)

14. Toluene transport out via proton antiport  periplasmexternal
   H+ [periplasm] + Toluene [periplasm] -> H+ [cytosol] + Toluene [extracellular space]
   Genes: k141_17_8 or (k141_122_223 and k141_34_150 and k141_98_193)

15. Tetracycline transport via TtgABC  system
   H+ [periplasm] + Tetracycline [cytosol] -> H+ [cytosol] + Tetracycline [extracellular space]
   Genes: k141_17_8 or (k141_122_223 and k141_34_150 and k141_98_193)

Subsystem: Transport, solvent extrusion